Purine metabolism in Campylobacter jejuni subsp. jejuni serotype HS:41 (strain ICDCCJ07001)
Subsystem of Path2Models BMID000000140237, a genome-scale metabolic model of Campylobacter jejuni subsp. jejuni serotype HS:41 (strain ICDCCJ07001). It holds 63 reactions and 45 genes.
The model assigns no subsystems; reactions are grouped by the KEGG pathway of their KEGG reaction, so a group may be only a fragment of its pathway. Arrows are two-way because the pipeline did not curate directions.

1. ATP:pyruvate 2-O-phosphotransferase, EC 2.7.1.40
   pyruvate + ATP <=> H(+) + ADP + phosphoenolpyruvate  (intracellular)
   Genes: ICDCCJ_359 or ICDCCJ_304
   KEGG R00200

2. GTP:pyruvate 2-O-phosphotransferase, EC 2.7.1.40
   H(+) + pyruvate + GTP <=> H(+) + GDP(2-) + phosphoenolpyruvate  (intracellular)
   Genes: ICDCCJ_359 or ICDCCJ_304
   KEGG R00430

3. 2'-Deoxyguanosine 5'-diphosphate:oxidized-thioredoxin 2'-oxidoreductase, EC 1.17.4.1
   thioredoxin + GDP(2-) <=> thioredoxin disulfide + H2O + dGDP  (intracellular)
   Genes: ICDCCJ_20 or ICDCCJ_215
   KEGG R02019

4. ATP:dGMP phosphotransferase, EC 2.7.4.12, 2.7.4.8
   dGDP + ADP <=> ATP + dGMP(2-)  (intracellular)
   Genes: ICDCCJ_1128
   KEGG R02090

5. 2'-Deoxyguanosine 5'-monophosphate phosphohydrolase, EC 3.1.3.2, 3.1.3.31, 3.1.3.5, 3.1.3.6, 3.6.1.11
   H2O + dGMP(2-) <=> 2'-deoxyguanosine + phosphate  (intracellular)
   Genes: ICDCCJ_268
   KEGG R01968

6. ATP:deoxyguanosine 5'-phosphotransferase, EC 2.7.1.113, 2.7.1.74
   H(+) + dGMP(2-) + ADP <=> ATP + 2'-deoxyguanosine  (intracellular)
   Genes: ICDCCJ_268
   KEGG R01967

7. 2'-Deoxyguanosine 5'-triphosphate diphosphohydrolase, EC 3.5.4.25, 3.6.1.-, 3.6.1.19, 3.6.1.23, 3.6.1.55, 3.6.1.56
   H2O + dGTP(3-) <=> H(+) + diphosphate(3-) + dGMP(2-)  (intracellular)
   Genes: ICDCCJ_1310
   KEGG R01855

8. 5-phosphoribosylamine:diphosphate phospho-alpha-D-ribosyltransferase (glutamate-amidating), EC 2.4.2.14
   H2O + L-glutamine zwitterion + 5-phosphoribosyl diphosphate <=> diphosphate(3-) + 5-phosphonato-D-ribosylaminium(1-) + L-glutamate  (intracellular)
   Genes: ICDCCJ_189
   KEGG R01072

9. Xanthosine-5'-phosphate:L-glutamine amido-ligase (AMP-forming), EC 6.3.4.1, 6.3.5.2
   H2O + 5'-xanthylate(2-) + ATP + L-glutamine zwitterion <=> 2 H(+) + diphosphate(3-) + GMP(3-) + AMP + L-glutamate  (intracellular)
   Genes: ICDCCJ_1196
   KEGG R01231

10. 5'-Phosphoribosylformylglycinamide:L-glutamine amido-ligase (ADP-forming), EC 6.3.5.3
   H2O + ATP + L-glutamine zwitterion + N(2)-formyl-N(1)-(5-phospho-D-ribosyl)glycinamide(2-) <=> H(+) + 2-(Formamido)-N1-(5-prime-phosphoribosyl)acetamidine + ADP + L-glutamate + phosphate  (intracellular)
   Genes: ICDCCJ_463 or ICDCCJ_920
   KEGG R04463

11. 2-(Formamido)-N1-(5-phosphoribosyl)acetamidine cyclo-ligase (ADP-forming), EC 6.3.3.1
   H(+) + ATP + 2-(Formamido)-N1-(5-prime-phosphoribosyl)acetamidine <=> H(+) + 5-amino-1-(5-phosphonato-D-ribosyl)imidazol-3-ium + ADP + phosphate  (intracellular)
   Genes: ICDCCJ_1448
   KEGG R04208

12. Xanthosine-5'-phosphate:ammonia ligase (AMP-forming), EC 6.3.4.1, 6.3.5.2
   2 H(+) + diphosphate(3-) + GMP(3-) + AMP <=> NH4(+) + 5'-xanthylate(2-) + ATP  (intracellular)
   Genes: ICDCCJ_1196
   KEGG R01230

13. IMP:NAD+ oxidoreductase, EC 1.1.1.205
   H(+) + NADH(2-) + 5'-xanthylate(2-) <=> IMP(2-) + H2O + NAD(+)  (intracellular)
   Genes: ICDCCJ_1021
   KEGG R01130

14. IMP:L-aspartate ligase (GDP-forming), EC 6.3.4.4
   H(+) + IMP(2-) + L-aspartate(1-) + GTP <=> 2 H(+) + GDP(2-) + N(6)-(1,2-dicarboxylatoethyl)-AMP(4-) + phosphate  (intracellular)
   Genes: ICDCCJ_1425
   KEGG R01135

15. N6-(1,2-dicarboxyethyl)AMP AMP-lyase (fumarate-forming), EC 4.3.2.2
   AMP + fumarate(2-) <=> N(6)-(1,2-dicarboxylatoethyl)-AMP(4-)  (intracellular)
   Genes: ICDCCJ_1327 or ICDCCJ_19
   KEGG R01083

16. ATP:GMP phosphotransferase, EC 2.7.4.8
   H(+) + GMP(3-) + ATP <=> GDP(2-) + ADP  (intracellular)
   Genes: ICDCCJ_1128
   KEGG R00332

17. polyribonucleotide:phosphate guanylyltransferase, EC 2.7.7.8
   A 3'-phosphopolynucleotide + phosphate <=> GDP(2-) + A 3'-phosphopolynucleotide  (intracellular)
   Genes: ICDCCJ_1201
   KEGG R00439

18. polyribonucleotide:phosphate adenylyltransferase, EC 2.7.7.8
   A 3'-phosphopolynucleotide + phosphate <=> A 3'-phosphopolynucleotide + ADP  (intracellular)
   Genes: ICDCCJ_1201
   KEGG R00437

19. ATP:polynucleotide adenylyltransferase, EC 2.7.7.19, 2.7.7.48, 2.7.7.6
   ATP + A 3'-phosphopolynucleotide <=> diphosphate(3-) + A 3'-phosphopolynucleotide  (intracellular)
   Genes: ICDCCJ_1507 or ICDCCJ_441 or ICDCCJ_442
   KEGG R00435

20. GTP:RNA guanylyltransferase (DNA-directed), EC 2.7.7.48, 2.7.7.6
   A 3'-phosphopolynucleotide + GTP <=> diphosphate(3-) + A 3'-phosphopolynucleotide  (intracellular)
   Genes: ICDCCJ_1507 or ICDCCJ_441 or ICDCCJ_442
   KEGG R00441

21. Deoxyadenosine 5'-triphosphate:DNA deoxynucleotidyltransferase (DNA-directed), EC 2.7.7.7
   diphosphate(3-) + DNA <=> dATP + DNA  (intracellular)
   Genes: ICDCCJ_02 or ICDCCJ_1114 or ICDCCJ_309 or ICDCCJ_413 or ICDCCJ_532 or ICDCCJ_576 or ICDCCJ_652
   KEGG R00375

22. ATP:dADP phosphotransferase, EC 2.7.4.6
   ATP + dADP <=> dATP + ADP  (intracellular)
   Genes: ICDCCJ_304 or ICDCCJ_359
   KEGG R01137

23. dATP:pyruvate 2-O-phosphotransferase, EC 2.7.1.40
   pyruvate + dATP <=> H(+) + dADP + phosphoenolpyruvate  (intracellular)
   Genes: ICDCCJ_359 or ICDCCJ_304
   KEGG R01138

24. 2'-Deoxyadenosine 5'-diphosphate:oxidized-thioredoxin 2'-oxidoreductase, EC 1.17.4.1
   thioredoxin + ADP <=> thioredoxin disulfide + H2O + dADP  (intracellular)
   Genes: ICDCCJ_20 or ICDCCJ_215
   KEGG R02017

25. ATP:dAMP phosphotransferase, EC 2.7.4.11, 2.7.4.3
   dADP + ADP <=> ATP + dAMP  (intracellular)
   Genes: ICDCCJ_585
   KEGG R01547

26. 2'-Deoxyadenosine 5'-monophosphate phosphohydrolase, EC 3.1.3.5
   H2O + dAMP <=> 2'-deoxyadenosine + phosphate  (intracellular)
   Genes: ICDCCJ_268
   KEGG R02088

27. ATP:deoxyadenosine 5'-phosphotransferase, EC 2.7.1.74, 2.7.1.76
   H(+) + dAMP + ADP <=> ATP + 2'-deoxyadenosine  (intracellular)
   Genes: ICDCCJ_268
   KEGG R02089

28. dGTP:pyruvate 2-O-phosphotransferase, EC 2.7.1.40
   pyruvate + dGTP(3-) <=> H(+) + dGDP + phosphoenolpyruvate  (intracellular)
   Genes: ICDCCJ_359 or ICDCCJ_304
   KEGG R01858

29. ATP:dGDP phosphotransferase, EC 2.7.4.6
   H(+) + ATP + dGDP <=> dGTP(3-) + ADP  (intracellular)
   Genes: ICDCCJ_304 or ICDCCJ_359
   KEGG R01857

30. Deoxyguanosine 5'-triphosphate:DNA deoxynucleotidyltransferase (DNA-directed), EC 2.7.7.7
   diphosphate(3-) + DNA <=> dGTP(3-) + DNA  (intracellular)
   Genes: ICDCCJ_02 or ICDCCJ_1114 or ICDCCJ_309 or ICDCCJ_413 or ICDCCJ_532 or ICDCCJ_576 or ICDCCJ_652
   KEGG R00376

31. AMP:diphosphate phospho-D-ribosyltransferase, EC 2.4.2.7, 2.4.2.8
   adenine + 5-phosphoribosyl diphosphate <=> diphosphate(3-) + AMP  (intracellular)
   Genes: ICDCCJ_879
   KEGG R00190

32. ATP:sulfate adenylyltransferase, EC 2.7.7.4
   H(+) + ATP + sulfate <=> diphosphate(3-) + adenosine 5'-phosphosulfate  (intracellular)
   Genes: ICDCCJ_1349 or ICDCCJ_1521
   KEGG R00529

33. ATP:adenylylsulfate 3'-phosphotransferase, EC 2.7.1.25
   H(+) + 3'-phosphoadenosine-5'-phosphosulfate + ADP <=> adenosine 5'-phosphosulfate + ATP  (intracellular)
   Genes: ICDCCJ_1350 or ICDCCJ_1589
   KEGG R00509

34. Inosine 5'-triphosphate pyrophosphohydrolase, EC 3.6.1.-, 3.6.1.19, 3.6.1.8
   H2O + ITP(3-) <=> H(+) + diphosphate(3-) + IMP(2-)  (intracellular)
   Genes: ICDCCJ_1310
   KEGG R00720

35. Inosine 5'-monophosphate phosphohydrolase, EC 3.1.3.1, 3.1.3.31, 3.1.3.5
   inosine + phosphate <=> IMP(2-) + H2O  (intracellular)
   Genes: ICDCCJ_268
   KEGG R01126

36. IMP 1,2-hydrolase (decyclizing), EC 2.1.2.3, 3.5.4.10
   IMP(2-) + H2O <=> 5-formamido-1-(5-phospho-D-ribosyl)imidazole-4-carboxamide(2-)  (intracellular)
   Genes: ICDCCJ_918
   KEGG R01127

37. 10-Formyltetrahydrofolate:5'-phosphoribosyl-5-amino-4-imidazolecarboxamide formyltransferase, EC 2.1.2.3
   10-formyltetrahydrofolate(2-) + 5-amino-1-(5-phospho-D-ribosyl)imidazole-4-carboxamide(2-) <=> 5-formamido-1-(5-phospho-D-ribosyl)imidazole-4-carboxamide(2-) + (6S)-5,6,7,8-tetrahydrofolate  (intracellular)
   Genes: ICDCCJ_918 or ICDCCJ_180
   KEGG R04560

38. 5-formaminoimidazole-4-carboxamide-1-beta-D-ribofuranosyl 5'-monophosphate synthetase, EC 6.3.4.-
   ATP + 5-amino-1-(5-phospho-D-ribosyl)imidazole-4-carboxamide(2-) + formate <=> 5-formamido-1-(5-phospho-D-ribosyl)imidazole-4-carboxamide(2-) + ADP + phosphate  (intracellular)
   Genes: ICDCCJ_918
   KEGG R06975

39. 10-Formyltetrahydrofolate:5'-phosphoribosylglycinamide formyltransferase, EC 2.1.2.2
   H(+) + N(2)-formyl-N(1)-(5-phospho-D-ribosyl)glycinamide(2-) + (6S)-5,6,7,8-tetrahydrofolate <=> 10-formyltetrahydrofolate(2-) + N(1)-(5-phospho-D-ribosyl)glycinamide(1-)  (intracellular)
   Genes: ICDCCJ_180 or ICDCCJ_918
   KEGG R04325

40. 5-Phospho-D-ribosylamine:glycine ligase (ADP-forming), EC 6.3.4.13
   H(+) + N(1)-(5-phospho-D-ribosyl)glycinamide(1-) + ADP + phosphate <=> glycine + ATP + 5-phosphonato-D-ribosylaminium(1-)  (intracellular)
   Genes: ICDCCJ_1198
   KEGG R04144

41. GTP diphosphohydrolase (diphosphate-forming), EC 3.5.4.25, 3.6.1.19, 3.6.1.55, 3.6.1.8, 3.6.1.9
   H2O + GTP <=> H(+) + diphosphate(3-) + GMP(3-)  (intracellular)
   Genes: ICDCCJ_1310
   KEGG R00426

42. Guanosine 5'-monophosphate phosphohydrolase, EC 3.1.3.1, 3.1.3.2, 3.1.3.25, 3.1.3.31, 3.1.3.5, 3.1.3.6, 3.6.1.11
   guanosine + phosphate <=> GMP(3-) + H2O  (intracellular)
   Genes: ICDCCJ_268
   KEGG R01227

43. GMP:diphosphate 5-phospho-alpha-D-ribosyltransferase, EC 2.4.2.22, 2.4.2.7, 2.4.2.8
   guanine + 5-phosphoribosyl diphosphate <=> diphosphate(3-) + GMP(3-)  (intracellular)
   Genes: ICDCCJ_1306 or ICDCCJ_879
   KEGG R01229

44. XTP pyrophosphohydrolase, EC 3.6.1.-, 3.6.1.19
   H(+) + diphosphate(3-) + 5'-xanthylate(2-) <=> XTP(3-) + H2O  (intracellular)
   Genes: ICDCCJ_1310
   KEGG R02720

45. XMP:pyrophosphate phosphoribosyltransferase, EC 2.4.2.22, 2.4.2.8
   9H-xanthine + 5-phosphoribosyl diphosphate <=> diphosphate(3-) + 5'-xanthylate(2-)  (intracellular)
   Genes: ICDCCJ_1306
   KEGG R02142

46. 2'-Deoxyinosine-5'-triphosphate pyrophosphohydrolase, EC 3.6.1.-, 3.6.1.19
   dITP + H2O <=> H(+) + diphosphate(3-) + dIMP  (intracellular)
   Genes: ICDCCJ_1310
   KEGG R03531

47. 1-(5'-Phosphoribosyl)-5-amino-4-imidazolecarboxamide:pyrophosphate phosphoribosyltransferase, EC 2.4.2.7
   5-phosphoribosyl diphosphate + 5-amino-4-imidazolecarboxyamide <=> diphosphate(3-) + 5-amino-1-(5-phospho-D-ribosyl)imidazole-4-carboxamide(2-)  (intracellular)
   Genes: ICDCCJ_879
   KEGG R04378

48. 1-(5'-Phosphoribosyl)-5-amino-4-(N-succinocarboxamide)-imidazole AMP-lyase, EC 4.3.2.2
   (2S)-2-[5-amino-1-(5-O-phosphonato-beta-D-ribosyl)imidazole-4-carboxamido]succinate <=> 5-amino-1-(5-phospho-D-ribosyl)imidazole-4-carboxamide(2-) + fumarate(2-)  (intracellular)
   Genes: ICDCCJ_1327 or ICDCCJ_19
   KEGG R04559

49. Xanthosine 5'-phosphate phosphohydrolase, EC 3.1.3.5
   H2O + 5'-xanthylate(2-) <=> xanthosine + phosphate  (intracellular)
   Genes: ICDCCJ_268
   KEGG R02719

50. ATP:GDP phosphotransferase, EC 2.7.4.6, 2.7.4.8
   H(+) + GTP + ADP <=> ATP + GDP(2-)  (intracellular)
   Genes: ICDCCJ_304 or ICDCCJ_359
   KEGG R00330

51. ATP:D-ribose-5-phosphate diphosphotransferase, EC 2.7.6.1
   H(+) + AMP + 5-phosphoribosyl diphosphate <=> ATP + D-ribose 5-phosphate  (intracellular)
   Genes: ICDCCJ_870
   KEGG R01049

52. D-Ribose 1,5-phosphomutase, EC 5.4.2.2, 5.4.2.7
   alpha-D-ribose 1-phosphate(2-) <=> D-ribose 5-phosphate  (intracellular)
   Genes: ICDCCJ_1338
   KEGG R01057

53. 1-(5-Phosphoribosyl)-5-amino-4-carboxyimidazole:L-aspartate ligase (ADP-forming), EC 6.3.2.6
   H(+) + (2S)-2-[5-amino-1-(5-O-phosphonato-beta-D-ribosyl)imidazole-4-carboxamido]succinate + ADP + phosphate <=> ATP + L-aspartate(1-) + 5-amino-1-(5-phosphonato-D-ribosyl)imidazole-4-carboxylate  (intracellular)
   Genes: ICDCCJ_462
   KEGG R04591

54. 5-carboxyamino-1-(5-phospho-D-ribosyl)imidazole carboxymutase, EC 5.4.99.18
   5-amino-1-(5-phosphonato-D-ribosyl)imidazole-4-carboxylate <=> 5-carboxylatoamino-1-(5-O-phosphonato-D-ribosyl)imidazole(3-)  (intracellular)
   Genes: ICDCCJ_638
   KEGG R07405

55. ATP:ADP phosphatransferase, EC 2.4.2.12, 2.7.4.6, 3.6.4.10
   ATP + ADP <=> ATP + ADP  (intracellular)
   Genes: ICDCCJ_304 or ICDCCJ_359
   KEGG R00124

56. ATP:AMP phosphotransferase, EC 2.7.4.3
   AMP + ATP <=> 2 ADP  (intracellular)
   Genes: ICDCCJ_585
   KEGG R00127

57. ATP:IDP phosphotransferase, EC 2.7.4.6
   H(+) + ATP + IDP <=> ITP(3-) + ADP  (intracellular)
   Genes: ICDCCJ_304
   KEGG R00722

58. 5-hydroxyisourate amidohydrolase, EC 3.5.2.17
   H(+) + 5-hydroxy-2-oxo-4-ureido-2,5-dihydro-1H-imidazole-5-carboxylate <=> 5-hydroxyisouric acid + H2O  (intracellular)
   Genes: ICDCCJ_649
   KEGG R06601

59. guanosine 3'-diphosphate 5'-triphosphate 5'-phosphohydrolase, EC 3.6.1.11, 3.6.1.40
   2 H(+) + guanosine 3',5'-bis(diphosphate) + phosphate <=> H(+) + guanosine 3'-diphosphate 5'-triphosphate + H2O  (intracellular)
   Genes: ICDCCJ_1185 or ICDCCJ_323
   KEGG R03409

60. ATP:GTP 3'-diphosphotransferase, EC 2.7.6.5
   H(+) + AMP + guanosine 3'-diphosphate 5'-triphosphate <=> ATP + GTP  (intracellular)
   Genes: ICDCCJ_1220
   KEGG R00429

61. ATP:dIDP phosphotransferase, EC 2.7.4.6
   dIDP + ATP <=> dITP + ADP  (intracellular)
   Genes: ICDCCJ_304
   KEGG R03530

62. ATP:adenosine 5'-phosphotransferase, EC 2.7.1.20, 2.7.1.74
   H(+) + AMP + ADP <=> adenosine + ATP  (intracellular)
   Genes: ICDCCJ_268
   KEGG R00185

63. Adenosine 5'-monophosphate phosphohydrolase, EC 3.1.3.1, 3.1.3.2, 3.1.3.31, 3.1.3.5, 3.1.3.6, 3.6.1.11, 3.6.1.5, 3.6.1.9
   adenosine + phosphate <=> AMP + H2O  (intracellular)
   Genes: ICDCCJ_268
   KEGG R00183